# Biosynthesis of siderophore group nonribosomal peptides - Lysobacter antibioticus 76
KEGG pathway lab01053
Organism: Lysobacter antibioticus 76 (Prokaryotes > Bacteria > other Gammaproteobacteria > Lysobacter)
Projected from a reference pathway through KEGG orthologs, so not all of it need apply to this organism.
Class: Metabolism > Metabolism of terpenoids and polyketides

## Reactions
  Chorismate <=> Isochorismate (R01717, EC 5.4.4.2). Catalysed by isochorismate synthase: dhbC (LA76x_2593).
  Isochorismate => (2S,3S)-2,3-Dihydro-2,3-dihydroxybenzoate. Isochorismate + H2O <=> (2S,3S)-2,3-Dihydro-2,3-dihydroxybenzoate + Pyruvate (R03037, EC 3.3.2.1). Catalysed by bifunctional isochorismate lyase / aryl carrier protein: dhbB (LA76x_2595).
  (2S,3S)-2,3-Dihydro-2,3-dihydroxybenzoate => 2,3-Dihydroxybenzoate. (2S,3S)-2,3-Dihydro-2,3-dihydroxybenzoate + NAD+ <=> 2,3-Dihydroxybenzoate + NADH + H+ (R01505, EC 1.3.1.28). Catalysed by 2,3-dihydro-2,3-dihydroxybenzoate dehydrogenase: LA76x_2598.
  2,3-Dihydroxybenzoate => Enterochelin. 6 ATP + 3 2,3-Dihydroxybenzoate + 3 L-Serine <=> Enterochelin + 6 AMP + 6 Diphosphate (R07644, EC 6.3.2.14). Catalysed by bifunctional isochorismate lyase / aryl carrier protein: dhbB; enterobactin synthetase component D / holo-[acyl-carrier protein] synthase: LA76x_5122; 2,3-dihydroxybenzoate---[aryl-carrier protein] ligase: LA76x_2594; L-serine---[L-seryl-carrier protein] ligase: dhbF (LA76x_0319).
